Cardiolipin Biosynthesis CL(18:4(6Z,9Z,12Z,15Z)/22:5(4Z,7Z,10Z,13Z,16Z)/18:1(9Z)/20:2(11Z,14Z)) (SMP0220503, PW222196)

Organism: Homo sapiens
Category: Metabolite Pathway / Metabolic

Summary:
Cardiolipin (CL) is an important component of the inner mitochondrial membrane where it constitutes about 20% of the total lipid composition. It is essential for the optimal function of numerous enzymes that are involved in mitochondrial energy metabolism (Wikipedia). Cardiolipin biosynthesis occurs mainly in the mitochondria, but there also exists an alternative synthesis route for CDP-diacylglycerol that takes place in the endoplasmic reticulum. This second route may supplement this pathway. All membrane-localized enzymes are coloured dark green in the image. First, dihydroxyacetone phosphate (or glycerone phosphate) from glycolysis is used by the cytosolic enzyme glycerol-3-phosphate dehydrogenase [NAD(+)] to synthesize sn-glycerol 3-phosphate. Second, the mitochondrial outer membrane enzyme glycerol-3-phosphate acyltransferase esterifies an acyl-group to the sn-1 position of sn-glycerol 3-phosphate to form 1-acyl-sn-glycerol 3-phosphate (lysophosphatidic acid or LPA). Third, the enzyme 1-acyl-sn-glycerol-3-phosphate acyltransferase converts LPA into phosphatidic acid (PA or 1,2-diacyl-sn-glycerol 3-phosphate) by esterifying an acyl-group to the sn-2 position of the glycerol backbone. PA is then transferred to the inner mitochondrial membrane to continue cardiolipin synthesis. Fourth, magnesium-dependent phosphatidate cytidylyltransferase catalyzes the conversion of PA into CDP-diacylglycerol. Fifth, CDP-diacylglycerol--glycerol-3-phosphate 3-phosphatidyltransferase synthesizes phosphatidylglycerophosphate (PGP). Sixth, phosphatidylglycerophosphatase and protein-tyrosine phosphatase dephosphorylates PGP to form phosphatidylglycerol (PG). Last, cardiolipin synthase catalyzes the synthesis of cardiolipin by transferring a phosphatidyl group from a second CDP-diacylglycerol to PG. It requires a divalent metal cation cofactor.

Reactions among these elements:
1. Dihydroxyacetone phosphate + NADH => Glycerol 3-phosphate + NAD; enzyme: Glycerol-3-phosphate dehydrogenase [NAD(+)], cytoplasmic (GPD1)
2. Stearidonoyl-CoA + Glycerol 3-phosphate => Coenzyme A + LysoPA(18:4(6Z,9Z,12Z,15Z)/0:0); enzyme: Glycerol-3-phosphate acyltransferase (GPAM)
3. LysoPA(18:4(6Z,9Z,12Z,15Z)/0:0) + Osbondoyl-CoA => Coenzyme A + PA(18:4(6Z,9Z,12Z,15Z)/22:5(4Z,7Z,10Z,13Z,16Z)); enzyme: 1-Acyl-sn-glycerol-3-phosphate acyltransferase epsilon

Proteins:
Glycerol-3-phosphate dehydrogenase [NAD(+)], cytoplasmic (GPD1, P21695); 1-Acyl-sn-glycerol-3-phosphate acyltransferase epsilon (AGPAT5, Q9NUQ2); Phosphatidate cytidylyltransferase 2 (CDS2, O95674); CDP-diacylglycerol--glycerol-3-phosphate 3-phosphatidyltransferase, mitochondrial (PGS1, Q32NB8); Phosphatidylglycerophosphatase and protein-tyrosine phosphatase 1 (PTPMT1, Q8WUK0); Cardiolipin synthase (CRLS1, Q9UJA2); Glycerol-3-phosphate acyltransferase

Genes in the diagram:
GPAM

Metabolites:
Coenzyme A; Cytidine monophosphate; Cytidine triphosphate; Dihydroxyacetone phosphate; Glycerol 3-phosphate; Hydrogen Ion; LysoPA(18:4(6Z,9Z,12Z,15Z)/0:0); NAD; NADH; Osbondoyl-CoA; PA(18:4(6Z,9Z,12Z,15Z)/22:5(4Z,7Z,10Z,13Z,16Z)); PG(16:0/16:0); Phosphate; Pyrophosphate; Stearidonoyl-CoA; Water

References:
PMID 16678169, PMID 21173190, PMID 22409430, PMID 18238778, PMID 16460752, PMID 24549054, PMID 7772607, PMID 14702039, PMID 17974005